Apolipoprotein A-V (gene APOA5, UniProt Q6Q788, HMDBP10986, locus 11q23); also called Apo-AV, ApoA-V, Apolipoprotein A5, Regeneration-associated protein 3 (part 5 of 46)

Organism: Homo sapiens

Associated metabolites
TG(15:0/18:1(11Z)/20:1(11Z)) (PMID 22718631); TG(15:0/18:1(11Z)/20:3(5Z,8Z,11Z)) (PMID 22718631); TG(15:0/18:1(11Z)/22:1(13Z)) (PMID 22718631); TG(15:0/18:1(11Z)/24:1(15Z)) (PMID 22718631); TG(15:0/18:1(11Z)/18:2(9Z,12Z)) (PMID 22718631); TG(15:0/18:1(11Z)/18:3(6Z,9Z,12Z)) (PMID 22718631); TG(15:0/18:1(11Z)/20:2n6) (PMID 22718631); TG(15:0/18:1(11Z)/20:3n6) (PMID 22718631); TG(15:0/18:1(11Z)/20:4(5Z,8Z,11Z,14Z)) (PMID 22718631); TG(15:0/18:1(11Z)/22:2(13Z,16Z)) (PMID 22718631); TG(15:0/18:1(11Z)/22:4(7Z,10Z,13Z,16Z)) (PMID 22718631); TG(15:0/18:1(11Z)/22:5(4Z,7Z,10Z,13Z,16Z)) (PMID 22718631); TG(15:0/18:1(11Z)/18:3(9Z,12Z,15Z)) (PMID 22718631); TG(15:0/18:1(11Z)/18:4(6Z,9Z,12Z,15Z)) (PMID 22718631); TG(15:0/18:1(11Z)/20:4(8Z,11Z,14Z,17Z)) (PMID 22718631); TG(15:0/18:1(11Z)/20:5(5Z,8Z,11Z,14Z,17Z)) (PMID 22718631); TG(15:0/18:1(11Z)/22:5(7Z,10Z,13Z,16Z,19Z)) (PMID 22718631); TG(15:0/18:1(11Z)/22:6(4Z,7Z,10Z,13Z,16Z,19Z)) (PMID 22718631); TG(15:0/18:1(11Z)/O-18:0) (PMID 22718631); TG(15:0/18:1(9Z)/15:0) (PMID 22718631); TG(15:0/18:1(9Z)/18:0) (PMID 22718631); TG(15:0/18:1(9Z)/20:0) (PMID 22718631); TG(15:0/18:1(9Z)/22:0) (PMID 22718631); TG(15:0/18:1(9Z)/24:0) (PMID 22718631); TG(15:0/18:1(9Z)/14:1(9Z)) (PMID 22718631); TG(15:0/18:1(9Z)/18:1(11Z)) (PMID 22718631); TG(15:0/18:1(9Z)/20:1(11Z)) (PMID 22718631); TG(15:0/18:1(9Z)/20:3(5Z,8Z,11Z)) (PMID 22718631); TG(15:0/18:1(9Z)/22:1(13Z)) (PMID 22718631); TG(15:0/18:1(9Z)/24:1(15Z)) (PMID 22718631); TG(15:0/18:1(9Z)/18:3(6Z,9Z,12Z)) (PMID 22718631); TG(15:0/18:1(9Z)/20:2n6) (PMID 22718631); TG(15:0/18:1(9Z)/20:3n6) (PMID 22718631); TG(15:0/18:1(9Z)/20:4(5Z,8Z,11Z,14Z)) (PMID 22718631); TG(15:0/18:1(9Z)/22:2(13Z,16Z)) (PMID 22718631); TG(15:0/18:1(9Z)/22:4(7Z,10Z,13Z,16Z)) (PMID 22718631); TG(15:0/18:1(9Z)/22:5(4Z,7Z,10Z,13Z,16Z)) (PMID 22718631); TG(15:0/18:1(9Z)/18:4(6Z,9Z,12Z,15Z)) (PMID 22718631); TG(15:0/18:1(9Z)/20:4(8Z,11Z,14Z,17Z)) (PMID 22718631); TG(15:0/18:1(9Z)/20:5(5Z,8Z,11Z,14Z,17Z)) (PMID 22718631); TG(15:0/18:1(9Z)/22:5(7Z,10Z,13Z,16Z,19Z)) (PMID 22718631); TG(15:0/18:1(9Z)/22:6(4Z,7Z,10Z,13Z,16Z,19Z)) (PMID 22718631); TG(15:0/18:1(9Z)/O-18:0) (PMID 22718631); TG(15:0/20:1(11Z)/15:0) (PMID 22718631); TG(15:0/20:1(11Z)/16:0) (PMID 22718631); TG(15:0/20:1(11Z)/18:0) (PMID 22718631); TG(15:0/20:1(11Z)/20:0) (PMID 22718631); TG(15:0/20:1(11Z)/22:0) (PMID 22718631); TG(15:0/20:1(11Z)/24:0) (PMID 22718631); TG(15:0/20:1(11Z)/14:1(9Z)) (PMID 22718631); TG(15:0/20:1(11Z)/16:1(9Z)) (PMID 22718631); TG(15:0/20:1(11Z)/18:1(11Z)) (PMID 22718631); TG(15:0/20:1(11Z)/18:1(9Z)) (PMID 22718631); TG(15:0/20:1(11Z)/20:1(11Z)) (PMID 22718631); TG(15:0/20:1(11Z)/20:3(5Z,8Z,11Z)) (PMID 22718631); TG(15:0/20:1(11Z)/22:1(13Z)) (PMID 22718631); TG(15:0/20:1(11Z)/24:1(15Z)) (PMID 22718631); TG(15:0/20:1(11Z)/18:2(9Z,12Z)) (PMID 22718631); TG(15:0/20:1(11Z)/18:3(6Z,9Z,12Z)) (PMID 22718631); TG(15:0/20:1(11Z)/20:2n6) (PMID 22718631); TG(15:0/20:1(11Z)/20:3n6) (PMID 22718631); TG(15:0/20:1(11Z)/20:4(5Z,8Z,11Z,14Z)) (PMID 22718631); TG(15:0/20:1(11Z)/22:2(13Z,16Z)) (PMID 22718631); TG(15:0/20:1(11Z)/22:4(7Z,10Z,13Z,16Z)) (PMID 22718631); TG(15:0/20:1(11Z)/22:5(4Z,7Z,10Z,13Z,16Z)) (PMID 22718631); TG(15:0/20:1(11Z)/18:3(9Z,12Z,15Z)) (PMID 22718631); TG(15:0/20:1(11Z)/18:4(6Z,9Z,12Z,15Z)) (PMID 22718631); TG(15:0/20:1(11Z)/20:4(8Z,11Z,14Z,17Z)) (PMID 22718631); TG(15:0/20:1(11Z)/20:5(5Z,8Z,11Z,14Z,17Z)) (PMID 22718631); TG(15:0/20:1(11Z)/22:5(7Z,10Z,13Z,16Z,19Z)) (PMID 22718631); TG(15:0/20:1(11Z)/22:6(4Z,7Z,10Z,13Z,16Z,19Z)) (PMID 22718631); TG(15:0/20:1(11Z)/O-18:0) (PMID 22718631); TG(15:0/20:3(5Z,8Z,11Z)/15:0) (PMID 22718631); TG(15:0/20:3(5Z,8Z,11Z)/16:0) (PMID 22718631); TG(15:0/20:3(5Z,8Z,11Z)/18:0) (PMID 22718631); TG(15:0/20:3(5Z,8Z,11Z)/20:0) (PMID 22718631); TG(15:0/20:3(5Z,8Z,11Z)/22:0) (PMID 22718631); TG(15:0/20:3(5Z,8Z,11Z)/24:0) (PMID 22718631); TG(15:0/20:3(5Z,8Z,11Z)/14:1(9Z)) (PMID 22718631); TG(15:0/20:3(5Z,8Z,11Z)/16:1(9Z)) (PMID 22718631); TG(15:0/20:3(5Z,8Z,11Z)/18:1(11Z)) (PMID 22718631); TG(15:0/20:3(5Z,8Z,11Z)/18:1(9Z)) (PMID 22718631); TG(15:0/20:3(5Z,8Z,11Z)/20:1(11Z)) (PMID 22718631); TG(15:0/20:3(5Z,8Z,11Z)/20:3(5Z,8Z,11Z)) (PMID 22718631); TG(15:0/20:3(5Z,8Z,11Z)/22:1(13Z)) (PMID 22718631); TG(15:0/20:3(5Z,8Z,11Z)/24:1(15Z)) (PMID 22718631); TG(15:0/20:3(5Z,8Z,11Z)/18:2(9Z,12Z)) (PMID 22718631); TG(15:0/20:3(5Z,8Z,11Z)/18:3(6Z,9Z,12Z)) (PMID 22718631); TG(15:0/20:3(5Z,8Z,11Z)/20:2n6) (PMID 22718631); TG(15:0/20:3(5Z,8Z,11Z)/20:3n6) (PMID 22718631); TG(15:0/20:3(5Z,8Z,11Z)/20:4(5Z,8Z,11Z,14Z)) (PMID 22718631); TG(15:0/20:3(5Z,8Z,11Z)/22:2(13Z,16Z)) (PMID 22718631); TG(15:0/20:3(5Z,8Z,11Z)/22:4(7Z,10Z,13Z,16Z)) (PMID 22718631); TG(15:0/20:3(5Z,8Z,11Z)/22:5(4Z,7Z,10Z,13Z,16Z)) (PMID 22718631); TG(15:0/20:3(5Z,8Z,11Z)/18:3(9Z,12Z,15Z)) (PMID 22718631); TG(15:0/20:3(5Z,8Z,11Z)/18:4(6Z,9Z,12Z,15Z)) (PMID 22718631); TG(15:0/20:3(5Z,8Z,11Z)/20:4(8Z,11Z,14Z,17Z)) (PMID 22718631); TG(15:0/20:3(5Z,8Z,11Z)/20:5(5Z,8Z,11Z,14Z,17Z)) (PMID 22718631); TG(15:0/20:3(5Z,8Z,11Z)/22:5(7Z,10Z,13Z,16Z,19Z)) (PMID 22718631); TG(15:0/20:3(5Z,8Z,11Z)/22:6(4Z,7Z,10Z,13Z,16Z,19Z)) (PMID 22718631); TG(15:0/20:3(5Z,8Z,11Z)/O-18:0) (PMID 22718631); TG(15:0/22:1(13Z)/15:0) (PMID 22718631); TG(15:0/22:1(13Z)/16:0) (PMID 22718631); TG(15:0/22:1(13Z)/18:0) (PMID 22718631); TG(15:0/22:1(13Z)/20:0) (PMID 22718631); TG(15:0/22:1(13Z)/22:0) (PMID 22718631); TG(15:0/22:1(13Z)/24:0) (PMID 22718631); TG(15:0/22:1(13Z)/14:1(9Z)) (PMID 22718631); TG(15:0/22:1(13Z)/16:1(9Z)) (PMID 22718631); TG(15:0/22:1(13Z)/18:1(11Z)) (PMID 22718631); TG(15:0/22:1(13Z)/18:1(9Z)) (PMID 22718631); TG(15:0/22:1(13Z)/20:1(11Z)) (PMID 22718631); TG(15:0/22:1(13Z)/20:3(5Z,8Z,11Z)) (PMID 22718631); TG(15:0/22:1(13Z)/22:1(13Z)) (PMID 22718631); TG(15:0/22:1(13Z)/24:1(15Z)) (PMID 22718631); TG(15:0/22:1(13Z)/18:2(9Z,12Z)) (PMID 22718631); TG(15:0/22:1(13Z)/18:3(6Z,9Z,12Z)) (PMID 22718631); TG(15:0/22:1(13Z)/20:2n6) (PMID 22718631); TG(15:0/22:1(13Z)/20:3n6) (PMID 22718631); TG(15:0/22:1(13Z)/20:4(5Z,8Z,11Z,14Z)) (PMID 22718631); TG(15:0/22:1(13Z)/22:2(13Z,16Z)) (PMID 22718631); TG(15:0/22:1(13Z)/22:4(7Z,10Z,13Z,16Z)) (PMID 22718631); TG(15:0/22:1(13Z)/22:5(4Z,7Z,10Z,13Z,16Z)) (PMID 22718631); TG(15:0/22:1(13Z)/18:3(9Z,12Z,15Z)) (PMID 22718631); TG(15:0/22:1(13Z)/18:4(6Z,9Z,12Z,15Z)) (PMID 22718631); TG(15:0/22:1(13Z)/20:4(8Z,11Z,14Z,17Z)) (PMID 22718631); TG(15:0/22:1(13Z)/20:5(5Z,8Z,11Z,14Z,17Z)) (PMID 22718631); TG(15:0/22:1(13Z)/22:5(7Z,10Z,13Z,16Z,19Z)) (PMID 22718631); TG(15:0/22:1(13Z)/22:6(4Z,7Z,10Z,13Z,16Z,19Z)) (PMID 22718631); TG(15:0/22:1(13Z)/O-18:0) (PMID 22718631); TG(15:0/24:1(15Z)/15:0) (PMID 22718631); TG(15:0/24:1(15Z)/16:0) (PMID 22718631); TG(15:0/24:1(15Z)/18:0) (PMID 22718631); TG(15:0/24:1(15Z)/20:0) (PMID 22718631); TG(15:0/24:1(15Z)/22:0) (PMID 22718631); TG(15:0/24:1(15Z)/24:0) (PMID 22718631); TG(15:0/24:1(15Z)/14:1(9Z)) (PMID 22718631); TG(15:0/24:1(15Z)/16:1(9Z)) (PMID 22718631); TG(15:0/24:1(15Z)/18:1(11Z)) (PMID 22718631); TG(15:0/24:1(15Z)/18:1(9Z)) (PMID 22718631); TG(15:0/24:1(15Z)/20:1(11Z)) (PMID 22718631); TG(15:0/24:1(15Z)/20:3(5Z,8Z,11Z)) (PMID 22718631); TG(15:0/24:1(15Z)/22:1(13Z)) (PMID 22718631); TG(15:0/24:1(15Z)/24:1(15Z)) (PMID 22718631); TG(15:0/24:1(15Z)/18:2(9Z,12Z)) (PMID 22718631); TG(15:0/24:1(15Z)/18:3(6Z,9Z,12Z)) (PMID 22718631); TG(15:0/24:1(15Z)/20:2n6) (PMID 22718631); TG(15:0/24:1(15Z)/20:3n6) (PMID 22718631); TG(15:0/24:1(15Z)/20:4(5Z,8Z,11Z,14Z)) (PMID 22718631); TG(15:0/24:1(15Z)/22:2(13Z,16Z)) (PMID 22718631); TG(15:0/24:1(15Z)/22:4(7Z,10Z,13Z,16Z)) (PMID 22718631); TG(15:0/24:1(15Z)/22:5(4Z,7Z,10Z,13Z,16Z)) (PMID 22718631); TG(15:0/24:1(15Z)/18:3(9Z,12Z,15Z)) (PMID 22718631); TG(15:0/24:1(15Z)/18:4(6Z,9Z,12Z,15Z)) (PMID 22718631); TG(15:0/24:1(15Z)/20:4(8Z,11Z,14Z,17Z)) (PMID 22718631); TG(15:0/24:1(15Z)/20:5(5Z,8Z,11Z,14Z,17Z)) (PMID 22718631); TG(15:0/24:1(15Z)/22:5(7Z,10Z,13Z,16Z,19Z)) (PMID 22718631); TG(15:0/24:1(15Z)/22:6(4Z,7Z,10Z,13Z,16Z,19Z)) (PMID 22718631); TG(15:0/24:1(15Z)/O-18:0) (PMID 22718631); TG(15:0/18:2(9Z,12Z)/15:0) (PMID 22718631); TG(15:0/18:2(9Z,12Z)/18:0) (PMID 22718631); TG(15:0/18:2(9Z,12Z)/20:0) (PMID 22718631); TG(15:0/18:2(9Z,12Z)/22:0) (PMID 22718631); TG(15:0/18:2(9Z,12Z)/24:0) (PMID 22718631); TG(15:0/18:2(9Z,12Z)/14:1(9Z)) (PMID 22718631); TG(15:0/18:2(9Z,12Z)/16:1(9Z)) (PMID 22718631); TG(15:0/18:2(9Z,12Z)/18:1(11Z)) (PMID 22718631); TG(15:0/18:2(9Z,12Z)/18:1(9Z)) (PMID 22718631); TG(15:0/18:2(9Z,12Z)/20:1(11Z)) (PMID 22718631); TG(15:0/18:2(9Z,12Z)/20:3(5Z,8Z,11Z)) (PMID 22718631); TG(15:0/18:2(9Z,12Z)/22:1(13Z)) (PMID 22718631); TG(15:0/18:2(9Z,12Z)/24:1(15Z)) (PMID 22718631); TG(15:0/18:2(9Z,12Z)/18:3(6Z,9Z,12Z)) (PMID 22718631); TG(15:0/18:2(9Z,12Z)/20:2n6) (PMID 22718631); TG(15:0/18:2(9Z,12Z)/20:3n6) (PMID 22718631); TG(15:0/18:2(9Z,12Z)/20:4(5Z,8Z,11Z,14Z)) (PMID 22718631); TG(15:0/18:2(9Z,12Z)/22:2(13Z,16Z)) (PMID 22718631); TG(15:0/18:2(9Z,12Z)/22:4(7Z,10Z,13Z,16Z)) (PMID 22718631); TG(15:0/18:2(9Z,12Z)/22:5(4Z,7Z,10Z,13Z,16Z)) (PMID 22718631); TG(15:0/18:2(9Z,12Z)/18:3(9Z,12Z,15Z)) (PMID 22718631); TG(15:0/18:2(9Z,12Z)/18:4(6Z,9Z,12Z,15Z)) (PMID 22718631); TG(15:0/18:2(9Z,12Z)/20:4(8Z,11Z,14Z,17Z)) (PMID 22718631); TG(15:0/18:2(9Z,12Z)/20:5(5Z,8Z,11Z,14Z,17Z)) (PMID 22718631); TG(15:0/18:2(9Z,12Z)/22:5(7Z,10Z,13Z,16Z,19Z)) (PMID 22718631); TG(15:0/18:2(9Z,12Z)/22:6(4Z,7Z,10Z,13Z,16Z,19Z)) (PMID 22718631); TG(15:0/18:2(9Z,12Z)/O-18:0) (PMID 22718631); TG(15:0/18:3(6Z,9Z,12Z)/15:0) (PMID 22718631); TG(15:0/18:3(6Z,9Z,12Z)/16:0) (PMID 22718631); TG(15:0/18:3(6Z,9Z,12Z)/18:0) (PMID 22718631); TG(15:0/18:3(6Z,9Z,12Z)/20:0) (PMID 22718631); TG(15:0/18:3(6Z,9Z,12Z)/22:0) (PMID 22718631); TG(15:0/18:3(6Z,9Z,12Z)/24:0) (PMID 22718631); TG(15:0/18:3(6Z,9Z,12Z)/14:1(9Z)) (PMID 22718631); TG(15:0/18:3(6Z,9Z,12Z)/16:1(9Z)) (PMID 22718631); TG(15:0/18:3(6Z,9Z,12Z)/18:1(11Z)) (PMID 22718631); TG(15:0/18:3(6Z,9Z,12Z)/18:1(9Z)) (PMID 22718631); TG(15:0/18:3(6Z,9Z,12Z)/20:1(11Z)) (PMID 22718631); TG(15:0/18:3(6Z,9Z,12Z)/20:3(5Z,8Z,11Z)) (PMID 22718631); TG(15:0/18:3(6Z,9Z,12Z)/22:1(13Z)) (PMID 22718631); TG(15:0/18:3(6Z,9Z,12Z)/24:1(15Z)) (PMID 22718631); TG(15:0/18:3(6Z,9Z,12Z)/18:2(9Z,12Z)) (PMID 22718631); TG(15:0/18:3(6Z,9Z,12Z)/18:3(6Z,9Z,12Z)) (PMID 22718631); TG(15:0/18:3(6Z,9Z,12Z)/20:2n6) (PMID 22718631); TG(15:0/18:3(6Z,9Z,12Z)/20:3n6) (PMID 22718631); TG(15:0/18:3(6Z,9Z,12Z)/20:4(5Z,8Z,11Z,14Z)) (PMID 22718631); TG(15:0/18:3(6Z,9Z,12Z)/22:2(13Z,16Z)) (PMID 22718631); TG(15:0/18:3(6Z,9Z,12Z)/22:4(7Z,10Z,13Z,16Z)) (PMID 22718631); TG(15:0/18:3(6Z,9Z,12Z)/22:5(4Z,7Z,10Z,13Z,16Z)) (PMID 22718631); TG(15:0/18:3(6Z,9Z,12Z)/18:3(9Z,12Z,15Z)) (PMID 22718631); TG(15:0/18:3(6Z,9Z,12Z)/18:4(6Z,9Z,12Z,15Z)) (PMID 22718631); TG(15:0/18:3(6Z,9Z,12Z)/20:4(8Z,11Z,14Z,17Z)) (PMID 22718631); TG(15:0/18:3(6Z,9Z,12Z)/20:5(5Z,8Z,11Z,14Z,17Z)) (PMID 22718631); TG(15:0/18:3(6Z,9Z,12Z)/22:5(7Z,10Z,13Z,16Z,19Z)) (PMID 22718631); TG(15:0/18:3(6Z,9Z,12Z)/22:6(4Z,7Z,10Z,13Z,16Z,19Z)) (PMID 22718631); TG(15:0/18:3(6Z,9Z,12Z)/O-18:0) (PMID 22718631); TG(15:0/20:2n6/15:0) (PMID 22718631); TG(15:0/20:2n6/16:0) (PMID 22718631); TG(15:0/20:2n6/18:0) (PMID 22718631); TG(15:0/20:2n6/20:0) (PMID 22718631); TG(15:0/20:2n6/22:0) (PMID 22718631); TG(15:0/20:2n6/24:0) (PMID 22718631); TG(15:0/20:2n6/14:1(9Z)) (PMID 22718631); TG(15:0/20:2n6/16:1(9Z)) (PMID 22718631); TG(15:0/20:2n6/18:1(11Z)) (PMID 22718631); TG(15:0/20:2n6/18:1(9Z)) (PMID 22718631); TG(15:0/20:2n6/20:1(11Z)) (PMID 22718631); TG(15:0/20:2n6/20:3(5Z,8Z,11Z)) (PMID 22718631); TG(15:0/20:2n6/22:1(13Z)) (PMID 22718631); TG(15:0/20:2n6/24:1(15Z)) (PMID 22718631); TG(15:0/20:2n6/18:2(9Z,12Z)) (PMID 22718631); TG(15:0/20:2n6/18:3(6Z,9Z,12Z)) (PMID 22718631); TG(15:0/20:2n6/20:2n6) (PMID 22718631); TG(15:0/20:2n6/20:3n6) (PMID 22718631); TG(15:0/20:2n6/20:4(5Z,8Z,11Z,14Z)) (PMID 22718631); TG(15:0/20:2n6/22:2(13Z,16Z)) (PMID 22718631); TG(15:0/20:2n6/22:4(7Z,10Z,13Z,16Z)) (PMID 22718631); TG(15:0/20:2n6/22:5(4Z,7Z,10Z,13Z,16Z)) (PMID 22718631); TG(15:0/20:2n6/18:3(9Z,12Z,15Z)) (PMID 22718631); TG(15:0/20:2n6/18:4(6Z,9Z,12Z,15Z)) (PMID 22718631); TG(15:0/20:2n6/20:4(8Z,11Z,14Z,17Z)) (PMID 22718631); TG(15:0/20:2n6/20:5(5Z,8Z,11Z,14Z,17Z)) (PMID 22718631); TG(15:0/20:2n6/22:5(7Z,10Z,13Z,16Z,19Z)) (PMID 22718631); TG(15:0/20:2n6/22:6(4Z,7Z,10Z,13Z,16Z,19Z)) (PMID 22718631); TG(15:0/20:2n6/O-18:0) (PMID 22718631); TG(15:0/20:3n6/15:0) (PMID 22718631); TG(15:0/20:3n6/16:0) (PMID 22718631); TG(15:0/20:3n6/18:0) (PMID 22718631); TG(15:0/20:3n6/20:0) (PMID 22718631); TG(15:0/20:3n6/22:0) (PMID 22718631); TG(15:0/20:3n6/24:0) (PMID 22718631); TG(15:0/20:3n6/14:1(9Z)) (PMID 22718631); TG(15:0/20:3n6/16:1(9Z)) (PMID 22718631); TG(15:0/20:3n6/18:1(11Z)) (PMID 22718631); TG(15:0/20:3n6/18:1(9Z)) (PMID 22718631); TG(15:0/20:3n6/20:1(11Z)) (PMID 22718631); TG(15:0/20:3n6/20:3(5Z,8Z,11Z)) (PMID 22718631); TG(15:0/20:3n6/22:1(13Z)) (PMID 22718631); TG(15:0/20:3n6/24:1(15Z)) (PMID 22718631); TG(15:0/20:3n6/18:2(9Z,12Z)) (PMID 22718631); TG(15:0/20:3n6/18:3(6Z,9Z,12Z)) (PMID 22718631); TG(15:0/20:3n6/20:2n6) (PMID 22718631); TG(15:0/20:3n6/20:3n6) (PMID 22718631); TG(15:0/20:3n6/20:4(5Z,8Z,11Z,14Z)) (PMID 22718631); TG(15:0/20:3n6/22:2(13Z,16Z)) (PMID 22718631); TG(15:0/20:3n6/22:4(7Z,10Z,13Z,16Z)) (PMID 22718631); TG(15:0/20:3n6/22:5(4Z,7Z,10Z,13Z,16Z)) (PMID 22718631); TG(15:0/20:3n6/18:3(9Z,12Z,15Z)) (PMID 22718631); TG(15:0/20:3n6/18:4(6Z,9Z,12Z,15Z)) (PMID 22718631); TG(15:0/20:3n6/20:4(8Z,11Z,14Z,17Z)) (PMID 22718631); TG(15:0/20:3n6/20:5(5Z,8Z,11Z,14Z,17Z)) (PMID 22718631); TG(15:0/20:3n6/22:5(7Z,10Z,13Z,16Z,19Z)) (PMID 22718631); TG(15:0/20:3n6/22:6(4Z,7Z,10Z,13Z,16Z,19Z)) (PMID 22718631); TG(15:0/20:3n6/O-18:0) (PMID 22718631); TG(15:0/20:4(5Z,8Z,11Z,14Z)/15:0) (PMID 22718631); TG(15:0/20:4(5Z,8Z,11Z,14Z)/16:0) (PMID 22718631); TG(15:0/20:4(5Z,8Z,11Z,14Z)/18:0) (PMID 22718631); TG(15:0/20:4(5Z,8Z,11Z,14Z)/20:0) (PMID 22718631); TG(15:0/20:4(5Z,8Z,11Z,14Z)/22:0) (PMID 22718631); TG(15:0/20:4(5Z,8Z,11Z,14Z)/24:0) (PMID 22718631); TG(15:0/20:4(5Z,8Z,11Z,14Z)/14:1(9Z)) (PMID 22718631); TG(15:0/20:4(5Z,8Z,11Z,14Z)/16:1(9Z)) (PMID 22718631); TG(15:0/20:4(5Z,8Z,11Z,14Z)/18:1(11Z)) (PMID 22718631); TG(15:0/20:4(5Z,8Z,11Z,14Z)/18:1(9Z)) (PMID 22718631); TG(15:0/20:4(5Z,8Z,11Z,14Z)/20:1(11Z)) (PMID 22718631); TG(15:0/20:4(5Z,8Z,11Z,14Z)/20:3(5Z,8Z,11Z)) (PMID 22718631); TG(15:0/20:4(5Z,8Z,11Z,14Z)/22:1(13Z)) (PMID 22718631); TG(15:0/20:4(5Z,8Z,11Z,14Z)/24:1(15Z)) (PMID 22718631); TG(15:0/20:4(5Z,8Z,11Z,14Z)/18:2(9Z,12Z)) (PMID 22718631); TG(15:0/20:4(5Z,8Z,11Z,14Z)/18:3(6Z,9Z,12Z)) (PMID 22718631); TG(15:0/20:4(5Z,8Z,11Z,14Z)/20:2n6) (PMID 22718631); TG(15:0/20:4(5Z,8Z,11Z,14Z)/20:3n6) (PMID 22718631); TG(15:0/20:4(5Z,8Z,11Z,14Z)/20:4(5Z,8Z,11Z,14Z)) (PMID 22718631); TG(15:0/20:4(5Z,8Z,11Z,14Z)/22:2(13Z,16Z)) (PMID 22718631); TG(15:0/20:4(5Z,8Z,11Z,14Z)/22:4(7Z,10Z,13Z,16Z)) (PMID 22718631); TG(15:0/20:4(5Z,8Z,11Z,14Z)/22:5(4Z,7Z,10Z,13Z,16Z)) (PMID 22718631); TG(15:0/20:4(5Z,8Z,11Z,14Z)/18:3(9Z,12Z,15Z)) (PMID 22718631); TG(15:0/20:4(5Z,8Z,11Z,14Z)/18:4(6Z,9Z,12Z,15Z)) (PMID 22718631); TG(15:0/20:4(5Z,8Z,11Z,14Z)/20:4(8Z,11Z,14Z,17Z)) (PMID 22718631); TG(15:0/20:4(5Z,8Z,11Z,14Z)/20:5(5Z,8Z,11Z,14Z,17Z)) (PMID 22718631); TG(15:0/20:4(5Z,8Z,11Z,14Z)/22:5(7Z,10Z,13Z,16Z,19Z)) (PMID 22718631); TG(15:0/20:4(5Z,8Z,11Z,14Z)/22:6(4Z,7Z,10Z,13Z,16Z,19Z)) (PMID 22718631); TG(15:0/20:4(5Z,8Z,11Z,14Z)/O-18:0) (PMID 22718631); TG(15:0/22:2(13Z,16Z)/15:0) (PMID 22718631); TG(15:0/22:2(13Z,16Z)/16:0) (PMID 22718631); TG(15:0/22:2(13Z,16Z)/18:0) (PMID 22718631); TG(15:0/22:2(13Z,16Z)/20:0) (PMID 22718631); TG(15:0/22:2(13Z,16Z)/22:0) (PMID 22718631); TG(15:0/22:2(13Z,16Z)/24:0) (PMID 22718631); TG(15:0/22:2(13Z,16Z)/14:1(9Z)) (PMID 22718631); TG(15:0/22:2(13Z,16Z)/16:1(9Z)) (PMID 22718631); TG(15:0/22:2(13Z,16Z)/18:1(11Z)) (PMID 22718631); TG(15:0/22:2(13Z,16Z)/18:1(9Z)) (PMID 22718631); TG(15:0/22:2(13Z,16Z)/20:1(11Z)) (PMID 22718631); TG(15:0/22:2(13Z,16Z)/20:3(5Z,8Z,11Z)) (PMID 22718631); TG(15:0/22:2(13Z,16Z)/22:1(13Z)) (PMID 22718631); TG(15:0/22:2(13Z,16Z)/24:1(15Z)) (PMID 22718631); TG(15:0/22:2(13Z,16Z)/18:2(9Z,12Z)) (PMID 22718631); TG(15:0/22:2(13Z,16Z)/18:3(6Z,9Z,12Z)) (PMID 22718631); TG(15:0/22:2(13Z,16Z)/20:2n6) (PMID 22718631); TG(15:0/22:2(13Z,16Z)/20:3n6) (PMID 22718631); TG(15:0/22:2(13Z,16Z)/20:4(5Z,8Z,11Z,14Z)) (PMID 22718631); TG(15:0/22:2(13Z,16Z)/22:2(13Z,16Z)) (PMID 22718631); TG(15:0/22:2(13Z,16Z)/22:4(7Z,10Z,13Z,16Z)) (PMID 22718631); TG(15:0/22:2(13Z,16Z)/22:5(4Z,7Z,10Z,13Z,16Z)) (PMID 22718631); TG(15:0/22:2(13Z,16Z)/18:3(9Z,12Z,15Z)) (PMID 22718631); TG(15:0/22:2(13Z,16Z)/18:4(6Z,9Z,12Z,15Z)) (PMID 22718631); TG(15:0/22:2(13Z,16Z)/20:4(8Z,11Z,14Z,17Z)) (PMID 22718631); TG(15:0/22:2(13Z,16Z)/20:5(5Z,8Z,11Z,14Z,17Z)) (PMID 22718631); TG(15:0/22:2(13Z,16Z)/22:5(7Z,10Z,13Z,16Z,19Z)) (PMID 22718631); TG(15:0/22:2(13Z,16Z)/22:6(4Z,7Z,10Z,13Z,16Z,19Z)) (PMID 22718631); TG(15:0/22:2(13Z,16Z)/O-18:0) (PMID 22718631); TG(15:0/22:4(7Z,10Z,13Z,16Z)/15:0) (PMID 22718631); TG(15:0/22:4(7Z,10Z,13Z,16Z)/16:0) (PMID 22718631); TG(15:0/22:4(7Z,10Z,13Z,16Z)/18:0) (PMID 22718631); TG(15:0/22:4(7Z,10Z,13Z,16Z)/20:0) (PMID 22718631); TG(15:0/22:4(7Z,10Z,13Z,16Z)/22:0) (PMID 22718631); TG(15:0/22:4(7Z,10Z,13Z,16Z)/24:0) (PMID 22718631); TG(15:0/22:4(7Z,10Z,13Z,16Z)/14:1(9Z)) (PMID 22718631); TG(15:0/22:4(7Z,10Z,13Z,16Z)/16:1(9Z)) (PMID 22718631); TG(15:0/22:4(7Z,10Z,13Z,16Z)/18:1(11Z)) (PMID 22718631); TG(15:0/22:4(7Z,10Z,13Z,16Z)/18:1(9Z)) (PMID 22718631); TG(15:0/22:4(7Z,10Z,13Z,16Z)/20:1(11Z)) (PMID 22718631); TG(15:0/22:4(7Z,10Z,13Z,16Z)/20:3(5Z,8Z,11Z)) (PMID 22718631); TG(15:0/22:4(7Z,10Z,13Z,16Z)/22:1(13Z)) (PMID 22718631); TG(15:0/22:4(7Z,10Z,13Z,16Z)/24:1(15Z)) (PMID 22718631); TG(15:0/22:4(7Z,10Z,13Z,16Z)/18:2(9Z,12Z)) (PMID 22718631); TG(15:0/22:4(7Z,10Z,13Z,16Z)/18:3(6Z,9Z,12Z)) (PMID 22718631); TG(15:0/22:4(7Z,10Z,13Z,16Z)/20:2n6) (PMID 22718631); TG(15:0/22:4(7Z,10Z,13Z,16Z)/20:3n6) (PMID 22718631); TG(15:0/22:4(7Z,10Z,13Z,16Z)/20:4(5Z,8Z,11Z,14Z)) (PMID 22718631); TG(15:0/22:4(7Z,10Z,13Z,16Z)/22:2(13Z,16Z)) (PMID 22718631); TG(15:0/22:4(7Z,10Z,13Z,16Z)/22:4(7Z,10Z,13Z,16Z)) (PMID 22718631); TG(15:0/22:4(7Z,10Z,13Z,16Z)/22:5(4Z,7Z,10Z,13Z,16Z)) (PMID 22718631); TG(15:0/22:4(7Z,10Z,13Z,16Z)/18:3(9Z,12Z,15Z)) (PMID 22718631); TG(15:0/22:4(7Z,10Z,13Z,16Z)/18:4(6Z,9Z,12Z,15Z)) (PMID 22718631); TG(15:0/22:4(7Z,10Z,13Z,16Z)/20:4(8Z,11Z,14Z,17Z)) (PMID 22718631); TG(15:0/22:4(7Z,10Z,13Z,16Z)/20:5(5Z,8Z,11Z,14Z,17Z)) (PMID 22718631); TG(15:0/22:4(7Z,10Z,13Z,16Z)/22:5(7Z,10Z,13Z,16Z,19Z)) (PMID 22718631); TG(15:0/22:4(7Z,10Z,13Z,16Z)/22:6(4Z,7Z,10Z,13Z,16Z,19Z)) (PMID 22718631); TG(15:0/22:4(7Z,10Z,13Z,16Z)/O-18:0) (PMID 22718631); TG(15:0/22:5(4Z,7Z,10Z,13Z,16Z)/15:0) (PMID 22718631); TG(15:0/22:5(4Z,7Z,10Z,13Z,16Z)/16:0) (PMID 22718631); TG(15:0/22:5(4Z,7Z,10Z,13Z,16Z)/18:0) (PMID 22718631); TG(15:0/22:5(4Z,7Z,10Z,13Z,16Z)/20:0) (PMID 22718631); TG(15:0/22:5(4Z,7Z,10Z,13Z,16Z)/22:0) (PMID 22718631); TG(15:0/22:5(4Z,7Z,10Z,13Z,16Z)/24:0) (PMID 22718631); TG(15:0/22:5(4Z,7Z,10Z,13Z,16Z)/14:1(9Z)) (PMID 22718631); TG(15:0/22:5(4Z,7Z,10Z,13Z,16Z)/16:1(9Z)) (PMID 22718631); TG(15:0/22:5(4Z,7Z,10Z,13Z,16Z)/18:1(11Z)) (PMID 22718631); TG(15:0/22:5(4Z,7Z,10Z,13Z,16Z)/18:1(9Z)) (PMID 22718631); TG(15:0/22:5(4Z,7Z,10Z,13Z,16Z)/20:1(11Z)) (PMID 22718631); TG(15:0/22:5(4Z,7Z,10Z,13Z,16Z)/20:3(5Z,8Z,11Z)) (PMID 22718631); TG(15:0/22:5(4Z,7Z,10Z,13Z,16Z)/22:1(13Z)) (PMID 22718631); TG(15:0/22:5(4Z,7Z,10Z,13Z,16Z)/24:1(15Z)) (PMID 22718631); TG(15:0/22:5(4Z,7Z,10Z,13Z,16Z)/18:2(9Z,12Z)) (PMID 22718631); TG(15:0/22:5(4Z,7Z,10Z,13Z,16Z)/18:3(6Z,9Z,12Z)) (PMID 22718631); TG(15:0/22:5(4Z,7Z,10Z,13Z,16Z)/20:2n6) (PMID 22718631); TG(15:0/22:5(4Z,7Z,10Z,13Z,16Z)/20:3n6) (PMID 22718631); TG(15:0/22:5(4Z,7Z,10Z,13Z,16Z)/20:4(5Z,8Z,11Z,14Z)) (PMID 22718631); TG(15:0/22:5(4Z,7Z,10Z,13Z,16Z)/22:2(13Z,16Z)) (PMID 22718631); TG(15:0/22:5(4Z,7Z,10Z,13Z,16Z)/22:4(7Z,10Z,13Z,16Z)) (PMID 22718631); TG(15:0/22:5(4Z,7Z,10Z,13Z,16Z)/22:5(4Z,7Z,10Z,13Z,16Z)) (PMID 22718631); TG(15:0/22:5(4Z,7Z,10Z,13Z,16Z)/18:3(9Z,12Z,15Z)) (PMID 22718631); TG(15:0/22:5(4Z,7Z,10Z,13Z,16Z)/18:4(6Z,9Z,12Z,15Z)) (PMID 22718631); TG(15:0/22:5(4Z,7Z,10Z,13Z,16Z)/20:4(8Z,11Z,14Z,17Z)) (PMID 22718631); TG(15:0/22:5(4Z,7Z,10Z,13Z,16Z)/20:5(5Z,8Z,11Z,14Z,17Z)) (PMID 22718631); TG(15:0/22:5(4Z,7Z,10Z,13Z,16Z)/22:5(7Z,10Z,13Z,16Z,19Z)) (PMID 22718631); TG(15:0/22:5(4Z,7Z,10Z,13Z,16Z)/22:6(4Z,7Z,10Z,13Z,16Z,19Z)) (PMID 22718631); TG(15:0/22:5(4Z,7Z,10Z,13Z,16Z)/O-18:0) (PMID 22718631); TG(15:0/18:3(9Z,12Z,15Z)/15:0) (PMID 22718631); TG(15:0/18:3(9Z,12Z,15Z)/16:0) (PMID 22718631); TG(15:0/18:3(9Z,12Z,15Z)/18:0) (PMID 22718631); TG(15:0/18:3(9Z,12Z,15Z)/20:0) (PMID 22718631); TG(15:0/18:3(9Z,12Z,15Z)/22:0) (PMID 22718631); TG(15:0/18:3(9Z,12Z,15Z)/24:0) (PMID 22718631); TG(15:0/18:3(9Z,12Z,15Z)/14:1(9Z)) (PMID 22718631); TG(15:0/18:3(9Z,12Z,15Z)/16:1(9Z)) (PMID 22718631); TG(15:0/18:3(9Z,12Z,15Z)/18:1(11Z)) (PMID 22718631); TG(15:0/18:3(9Z,12Z,15Z)/18:1(9Z)) (PMID 22718631); TG(15:0/18:3(9Z,12Z,15Z)/20:1(11Z)) (PMID 22718631); TG(15:0/18:3(9Z,12Z,15Z)/20:3(5Z,8Z,11Z)) (PMID 22718631); TG(15:0/18:3(9Z,12Z,15Z)/22:1(13Z)) (PMID 22718631); TG(15:0/18:3(9Z,12Z,15Z)/24:1(15Z)) (PMID 22718631); TG(15:0/18:3(9Z,12Z,15Z)/18:2(9Z,12Z)) (PMID 22718631); TG(15:0/18:3(9Z,12Z,15Z)/18:3(6Z,9Z,12Z)) (PMID 22718631); TG(15:0/18:3(9Z,12Z,15Z)/20:2n6) (PMID 22718631); TG(15:0/18:3(9Z,12Z,15Z)/20:3n6) (PMID 22718631); TG(15:0/18:3(9Z,12Z,15Z)/20:4(5Z,8Z,11Z,14Z)) (PMID 22718631); TG(15:0/18:3(9Z,12Z,15Z)/22:2(13Z,16Z)) (PMID 22718631); TG(15:0/18:3(9Z,12Z,15Z)/22:4(7Z,10Z,13Z,16Z)) (PMID 22718631); TG(15:0/18:3(9Z,12Z,15Z)/22:5(4Z,7Z,10Z,13Z,16Z)) (PMID 22718631); TG(15:0/18:3(9Z,12Z,15Z)/18:3(9Z,12Z,15Z)) (PMID 22718631); TG(15:0/18:3(9Z,12Z,15Z)/18:4(6Z,9Z,12Z,15Z)) (PMID 22718631); TG(15:0/18:3(9Z,12Z,15Z)/20:4(8Z,11Z,14Z,17Z)) (PMID 22718631); TG(15:0/18:3(9Z,12Z,15Z)/20:5(5Z,8Z,11Z,14Z,17Z)) (PMID 22718631); TG(15:0/18:3(9Z,12Z,15Z)/22:5(7Z,10Z,13Z,16Z,19Z)) (PMID 22718631); TG(15:0/18:3(9Z,12Z,15Z)/22:6(4Z,7Z,10Z,13Z,16Z,19Z)) (PMID 22718631); TG(15:0/18:3(9Z,12Z,15Z)/O-18:0) (PMID 22718631); TG(15:0/18:4(6Z,9Z,12Z,15Z)/15:0) (PMID 22718631); TG(15:0/18:4(6Z,9Z,12Z,15Z)/16:0) (PMID 22718631); TG(15:0/18:4(6Z,9Z,12Z,15Z)/18:0) (PMID 22718631); TG(15:0/18:4(6Z,9Z,12Z,15Z)/20:0) (PMID 22718631); TG(15:0/18:4(6Z,9Z,12Z,15Z)/22:0) (PMID 22718631); TG(15:0/18:4(6Z,9Z,12Z,15Z)/24:0) (PMID 22718631); TG(15:0/18:4(6Z,9Z,12Z,15Z)/14:1(9Z)) (PMID 22718631); TG(15:0/18:4(6Z,9Z,12Z,15Z)/16:1(9Z)) (PMID 22718631); TG(15:0/18:4(6Z,9Z,12Z,15Z)/18:1(11Z)) (PMID 22718631); TG(15:0/18:4(6Z,9Z,12Z,15Z)/18:1(9Z)) (PMID 22718631); TG(15:0/18:4(6Z,9Z,12Z,15Z)/20:1(11Z)) (PMID 22718631); TG(15:0/18:4(6Z,9Z,12Z,15Z)/20:3(5Z,8Z,11Z)) (PMID 22718631); TG(15:0/18:4(6Z,9Z,12Z,15Z)/22:1(13Z)) (PMID 22718631); TG(15:0/18:4(6Z,9Z,12Z,15Z)/24:1(15Z)) (PMID 22718631); TG(15:0/18:4(6Z,9Z,12Z,15Z)/18:2(9Z,12Z)) (PMID 22718631); TG(15:0/18:4(6Z,9Z,12Z,15Z)/18:3(6Z,9Z,12Z)) (PMID 22718631); TG(15:0/18:4(6Z,9Z,12Z,15Z)/20:2n6) (PMID 22718631); TG(15:0/18:4(6Z,9Z,12Z,15Z)/20:3n6) (PMID 22718631); TG(15:0/18:4(6Z,9Z,12Z,15Z)/20:4(5Z,8Z,11Z,14Z)) (PMID 22718631); TG(15:0/18:4(6Z,9Z,12Z,15Z)/22:2(13Z,16Z)) (PMID 22718631); TG(15:0/18:4(6Z,9Z,12Z,15Z)/22:4(7Z,10Z,13Z,16Z)) (PMID 22718631); TG(15:0/18:4(6Z,9Z,12Z,15Z)/22:5(4Z,7Z,10Z,13Z,16Z)) (PMID 22718631)